Other Amino Acid Metabolism in an organism or community that the file does not name
Subsystem of SRR9275431.asm1 (Gibbons-Lab/2021_microbiome_course_data), a genome-scale metabolic model of an organism or community that the file does not name. It holds 3 reactions and 2 genes.
The model file names no subsystems; reactions are grouped by the subsystem or pathway that their identifiers have in BiGG, VMH, KEGG or MetaCyc, so a group may be only a fragment of its pathway.

- Acetamide + H2O → Acetate + Ammonium in the cytosol. Amidase (EC 3.5.1.4), encoded by k141_129_34.
- Choline + Nicotinamide adenine dinucleotide → Betaine aldehyde + H+ + Nicotinamide adenine dinucleotide - reduced in the cytosol. Choline dehydrogenase (EC 1.1.1.1), encoded by k141_70_29.
- H+ + Ammonium hydroxide ⇌ H2O + Ammonium in the cytosol. NH4OH dissociation, no gene assigned.